Glycine and Serine Metabolism in an organism or community that the file does not name
Subsystem of SRR9220267.asm1 (Gibbons-Lab/2021_microbiome_course_data), a genome-scale metabolic model of an organism or community that the file does not name. It holds 17 reactions and 30 genes.
The model file names no subsystems; reactions are grouped by the subsystem or pathway that their identifiers have in BiGG, VMH, KEGG or MetaCyc, so a group may be only a fragment of its pathway.

1. 4-hydroxy-L-threonine aldolase
   4-Hydroxy-L-threonine <=> Glycolaldehyde + Glycine  (cytosol)
   Genes: k141_246_6

2. Glycine hydroxymethyltransferase, reversible, EC 2.1.2.1
   L-Serine + 5,6,7,8-Tetrahydrofolate <=> Glycine + H2O + 5,10-Methylenetetrahydrofolate  (cytosol)
   Genes: k141_243_84 or k141_277_32

3. Glycine C-acetyltransferase, EC 2.3.1.29, 2.3.1.37
   Acetyl-CoA + Glycine <=> L-2-Amino-3-oxobutanoate + CoA  (cytosol)
   Genes: k141_304_46

4. (S)-alpha-hydroxyglutarate dehydrogenase, EC 1.1.1.272, 1.1.1.399
   (S)-2-Hydroxyglutarate + NAD+ <=> 2-Oxoglutarate + H+ + NADH  (cytosol)
   Genes: k141_125_14

5. D-serine dehydrogenase
   NADP+ + D-Serine <=> 2-Aminomalonate semialdehyde + H+ + NADPH  (cytosol)
   Genes: k141_93_36

6. L-serine dehydrogenase, EC 1.1.1.276
   NADP+ + L-Serine <=> 2-Aminomalonate semialdehyde + H+ + NADPH  (cytosol)
   Genes: k141_93_36

7. Glycerate kinase, EC 2.7.1.165, 2.7.1.31
   ATP + (R)-Glycerate => D-Glycerate 2-phosphate + ADP + H+  (cytosol)
   Genes: k141_250_1 or k141_69_122 or k141_80_26

8. Homoserine dehydrogenase  NADH   irreversible, EC 1.1.1.3
   L-Aspartate 4-semialdehyde + H+ + NADH => L-Homoserine + NAD+  (cytosol)
   Genes: k141_5_44

9. Phosphoglycerate dehydrogenase, EC 1.1.1.95
   3-Phospho-D-glycerate + NAD+ => 3-Phosphohydroxypyruvate + H+ + NADH  (cytosol)
   Genes: k141_125_14 or k141_264_62 or k141_279_17 or (k141_106_9 and k141_125_14)

10. Phosphoserine transaminase, EC 2.6.1.52
   3-Phosphohydroxypyruvate + L-Glutamate => 2-Oxoglutarate + O-Phospho-L-serine  (cytosol)
   Genes: k141_49_2

11. Phosphoserine phosphatase (L-serine), EC 3.1.3.3
   H2O + O-Phospho-L-serine => Phosphate + L-Serine  (cytosol)
   Genes: k141_157_24 or k141_180_56

12. L-serine deaminase, EC 4.3.1.15, 4.3.1.17, 4.3.1.19
   L-Serine => Ammonium + Pyruvate  (cytosol)
   Genes: k141_106_121 or k141_107_8 or k141_257_2 or k141_264_79 or k141_80_17 or k141_80_22 or (k141_106_121 and k141_264_79)

13. Phospho-L-serine phosphatase (periplasmic), EC 3.1.3.3
   H2O + O-Phospho-L-serine => Phosphate + L-Serine  (periplasm)
   Genes: k141_244_34 or k141_86_17

14. Sarcosine oxidase, EC 1.5.3.1
   H2O + O2 + Sarcosine => Formaldehyde + Glycine + Hydrogen peroxide  (cytosol)
   Genes: k141_219_21 or k141_243_87

15. D-serine deaminase, EC 4.3.1.18
   D-Serine => Ammonium + Pyruvate  (cytosol)
   Genes: k141_106_121 or k141_129_10

16. S-2-hydroxyglutarate oxidase
   (S)-2-Hydroxyglutarate + O2 => 2-Oxoglutarate + Hydrogen peroxide  (cytosol)
   Genes: k141_69_3

17. L-threonine dehydrogenase, EC 1.1.1.103
   NAD+ + L-Threonine => L-2-Amino-3-oxobutanoate + H+ + NADH  (cytosol)
   Genes: k141_239_11 or k141_304_47